phosphatidate metabolism, as a signaling molecule in an organism or community that the file does not name
Subsystem of gapseq_com (YunliEricHsieh/IMIC), a genome-scale metabolic model of an organism or community that the file does not name. It holds 4 reactions and 6 genes.
The model file names no subsystems; reactions are grouped by the subsystem or pathway that their identifiers have in BiGG, VMH, KEGG or MetaCyc, so a group may be only a fragment of its pathway.

1. Phosphatidylcholine phosphatidohydrolase (MNXR145916_c8)
   Lecithin-c0 + H2O-c0 -> 1,2-diacyl-sn-glycerol 3-phosphate-c0 + Choline-c0  (c 8)
   Genes: HLX50_11675 and HLX50_11670

2. Phosphatidylcholine phosphatidohydrolase (MNXR145916_c8_r)
   1,2-diacyl-sn-glycerol 3-phosphate-c0 + Choline-c0 -> Lecithin-c0 + H2O-c0  (c 8)
   Genes: HLX50_07980

3. Phosphatidylethanolamine phosphatidohydrolase (MNXR191235_c8)
   H+-c0 + Phosphatidylethanolamine-c0 + H2O-c0 -> 1,2-diacyl-sn-glycerol 3-phosphate-c0 + Aminoethanol-c0  (c 8)
   Genes: HLX50_21855

4. R07385 (MNXR111042_c8)
   H+-c0 + Plasmenylethanolamine-c0 + H2O-c0 -> Aminoethanol-c0 + 2-Acyl-1-(1-alkenyl)-sn-glycero-3-phosphate-c0  (c 8)
   Genes: HLX50_20085 or HLX50_22525